One subsystem of Model Exported from COBRA Toolbox (emilpaulitz/PCM), a genome-scale metabolic model of Arabidopsis thaliana: 11 reactions and 4 genes.

1. (1R,6R)-6-hydroxy-2-succinylcyclohexa-2,4-diene-1-carboxylate hydrolyase (2-succinylbenzoate-forming), EC 4.2.1.113
   (1R,6R)-6-Hydroxy-2-succinylcyclohexa-2,4-diene-1-carboxylate → H2O, water + 2-Succinylbenzoate  (chloroplast)
   Genes: At1g68890/At1g68900
   Note: Imported from aragem model, gpr from Uniprot

2. R12254
   O2, oxygen + 2 1,4-Dihydroxy-2-naphthoate ⇌ 2 H2O, water + 2 2-Carboxy-1,4-naphthoquinone  (chloroplast)
   Genes: unknown gene
   Note: Modified to account for stoichiometry; Mechanism unknown

3. 1,4-dihydroxy-2-naphthoyl-CoA hydrolase, EC 3.1.2.28
   H2O, water + 1,4-Dihydroxy-2-naphthoyl-CoA ⇌ CoA + 4 H+, proton + 1,4-Dihydroxy-2-naphthoate  (chloroplast)
   Genes: unknown gene

4. 2-succinyl-5-enolpyruvyl-6-hydroxy-3-cyclohexene-1-carboxylate synthase, EC 2.2.1.9
   alpha-Ketoglutarate, 2-Oxoglutarate + 2 H+, proton + Isochorismate → CO2, carbon dioxide + 2-Succinyl-5-enolpyruvyl-6-hydroxy-3-cyclohexene-1-carboxylate  (chloroplast)
   Genes: At1g68890/At1g68900
   Note: Imported from aragem model, gpr from Uniprot

5. 2-succinyl-6-hydroxy-2,4-cyclohexadiene-1-carboxylate synthase, EC 4.2.99.20
   2-Succinyl-5-enolpyruvyl-6-hydroxy-3-cyclohexene-1-carboxylate → Pyruvate + H+, proton + (1R,6R)-6-Hydroxy-2-succinylcyclohexa-2,4-diene-1-carboxylate  (chloroplast)
   Genes: At1g68890/At1g68900
   Note: Imported from aragem model, gpr from Uniprot

6. O-succinylbenzoate:CoA ligase (AMP-forming), EC 6.2.1.26
   Adenosine 5-triphosphate + CoA + 3 H+, proton + 2-Succinylbenzoate → Diphosphate, Pyrophosphate + Adenosine 5-monophosphate + 2-Succinylbenzoyl-CoA  (chloroplast)
   Genes: AAE14 [At1g30520]
   Note: Imported from aragem model, gpr from Uniprot

7. 4-(2-carboxyphenyl)-4-oxobutanoyl-CoA dehydratase (cyclizing), EC 4.1.3.36
   2-Succinylbenzoyl-CoA → H2O, water + 1,4-Dihydroxy-2-naphthoyl-CoA  (chloroplast)
   Genes: GRMZM2G060156_T01.CDS or GRMZM2G060156_T02.CDS
   Note: Evidence and GPR from Uniprot or BRENDA

8. dithiothreitol reductase; mechanism unknown; required forphylloquinone biosynthesis
   NADPH + H+, proton + Oxidized dithiothreitol → NADP+ + Dithiothreitol  (chloroplast)

9. phylloquinone:oxidized-dithiothreitol oxidoreductase, EC 1.17.4.4
   Vitamin K1 epoxide + Dithiothreitol → H2O, water + Phylloquinone + Oxidized dithiothreitol  (chloroplast)
   Genes: unknown gene

10. peptidyl-glutamate 4-carboxylase (2-methyl-3-phytyl-1,4-naphthoquinone-epoxidizing), EC 4.1.1.90
   O2, oxygen + CO2, carbon dioxide + Phylloquinol + Gla protein precursor → H2O, water + Vitamin K1 epoxide + Gla protein  (chloroplast)
   Genes: unknown gene

11. recycling of Gla protein precursor; mechanism unknown; required for phylloquinone biosynthesis
   Gla protein → CO2, carbon dioxide + Gla protein precursor  (chloroplast)

Genes: At1g68890/At1g68900, AAE14, GRMZM2G060156_T01.CDS, GRMZM2G060156_T02.CDS

Subsystem: Phylloquinone biosynthesis